A KEGG organism pathway
Organism: Plasmodium coatneyi (Eukaryotes > Protists > Alveolates > Apicomplexans)
The steps and any description are KEGG's general ones. This genome's genes are matched to them by orthology.

Reaction sequence 1:
1) GTP => Formamidopyrimidine nucleoside triphosphate. GTP + H2O <=> Formamidopyrimidine nucleoside triphosphate (R00428, EC 3.5.4.16). Catalysed by GTP cyclohydrolase IA: PCOAH_00054580.
2) Formamidopyrimidine nucleoside triphosphate => 2,5-Diaminopyrimidine nucleoside triphosphate. Formamidopyrimidine nucleoside triphosphate + H2O <=> 2,5-Diaminopyrimidine nucleoside triphosphate + Formate (R05046, EC 3.5.4.16). Catalysed by GTP cyclohydrolase IA: PCOAH_00054580.
3) 2,5-Diaminopyrimidine nucleoside triphosphate <=> 2,5-Diamino-6-(5'-triphosphoryl-3',4'-trihydroxy-2'-oxopentyl)-amino-4-oxopyrimidine (R05048, EC 3.5.4.16). Catalysed by GTP cyclohydrolase IA: PCOAH_00054580.
4) 2,5-Diamino-6-(5'-triphosphoryl-3',4'-trihydroxy-2'-oxopentyl)-amino-4-oxopyrimidine => 7,8-Dihydroneopterin 3'-triphosphate. 7,8-Dihydroneopterin 3'-triphosphate + H2O <=> 2,5-Diamino-6-(5'-triphosphoryl-3',4'-trihydroxy-2'-oxopentyl)-amino-4-oxopyrimidine (R04639, EC 3.5.4.16). Catalysed by GTP cyclohydrolase IA: PCOAH_00054580.
5) 7,8-Dihydroneopterin 3'-triphosphate => 6-(Hydroxymethyl)-7,8-dihydropterin. 7,8-Dihydroneopterin 3'-triphosphate <=> 6-(Hydroxymethyl)-7,8-dihydropterin + Glycolaldehyde triphosphate (R11719, EC 4.1.2.60). Catalysed by dihydroneopterin triphosphate aldolase (PTPS-III) / 6-pyruvoyltetrahydropterin synthase: PCOAH_00034040.
6) 6-(Hydroxymethyl)-7,8-dihydropterin => 6-Hydroxymethyl-7,8-dihydropterin diphosphate. ATP + 6-(Hydroxymethyl)-7,8-dihydropterin <=> AMP + 6-Hydroxymethyl-7,8-dihydropterin diphosphate (R03503, EC 2.7.6.3). Catalysed by 2-amino-4-hydroxy-6-hydroxymethyldihydropteridine diphosphokinase / dihydropteroate synthase: PCOAH_00040120.
7) 6-Hydroxymethyl-7,8-dihydropterin diphosphate => Dihydropteroate. 6-Hydroxymethyl-7,8-dihydropterin diphosphate + 4-Aminobenzoate <=> Diphosphate + Dihydropteroate (R03067, EC 2.5.1.15). Catalysed by 2-amino-4-hydroxy-6-hydroxymethyldihydropteridine diphosphokinase / dihydropteroate synthase: PCOAH_00040120.
  Alternative to steps 6-7: 6-(Hydroxymethyl)-7,8-dihydropterin => Dihydropteroate. 6-(Hydroxymethyl)-7,8-dihydropterin + 4-Aminobenzoate <=> Dihydropteroate + H2O (R03066, EC 2.5.1.15). Catalysed by 2-amino-4-hydroxy-6-hydroxymethyldihydropteridine diphosphokinase / dihydropteroate synthase: PCOAH_00040120.
8) Dihydropteroate => Dihydrofolate. ATP + Dihydropteroate + L-Glutamate <=> ADP + Orthophosphate + Dihydrofolate (R02237, EC 6.3.2.12, 6.3.2.17). Catalysed by dihydrofolate synthase / folylpolyglutamate synthase: PCOAH_00043380.
9) Dihydrofolate <=> Tetrahydrofolate. Tetrahydrofolate + NAD+ <=> Dihydrofolate + NADH + H+ (R00936, EC 1.5.1.3). Catalysed by dihydrofolate reductase / thymidylate synthase: PCOAH_00012090. Alternatively: Tetrahydrofolate + NADP+ <=> Dihydrofolate + NADPH + H+ (R00939, EC 1.5.1.3). Catalysed by dihydrofolate reductase / thymidylate synthase: PCOAH_00012090.

Reaction sequence 2:
1) UMP <=> UDP. ATP + UMP <=> ADP + UDP (R00158, EC 2.7.4.14). Catalysed by UMP-CMP kinase: PCOAH_00003800.
2) UDP <=> UTP. ATP + UDP <=> ADP + UTP (R00156, EC 2.7.4.6). Catalysed by nucleoside-diphosphate kinase: PCOAH_00032290, PCOAH_00036520.
3) UTP => CTP. ATP + UTP + Ammonia <=> ADP + Orthophosphate + CTP (R00571, EC 6.3.4.2). Catalysed by CTP synthase: PCOAH_00050330. Alternatively: ATP + UTP + L-Glutamine + H2O <=> ADP + Orthophosphate + CTP + L-Glutamate (R00573, EC 6.3.4.2). Catalysed by CTP synthase: PCOAH_00050330.
4) CTP <=> CDP. ATP + CDP <=> ADP + CTP (R00570, EC 2.7.4.6). Catalysed by nucleoside-diphosphate kinase: PCOAH_00032290, PCOAH_00036520.

Reaction sequence 3:
1) IMP => N6-(1,2-Dicarboxyethyl)-AMP. GTP + IMP + L-Aspartate <=> GDP + Orthophosphate + N6-(1,2-Dicarboxyethyl)-AMP (R01135, EC 6.3.4.4). Catalysed by adenylosuccinate synthase: PCOAH_00033570.
2) N6-(1,2-Dicarboxyethyl)-AMP => AMP. N6-(1,2-Dicarboxyethyl)-AMP <=> Fumarate + AMP (R01083, EC 4.3.2.2). Catalysed by adenylosuccinate lyase: PCOAH_00008570.
3) AMP => ADP. ATP + AMP <=> 2 ADP (R00127, EC 2.7.4.3). Catalysed by adenylate kinase: PCOAH_00011400, PCOAH_00011820, PCOAH_00022600; adenylate kinase: PCOAH_00003750.
4) ADP => ATP. ATP + NDP <=> ADP + Nucleoside triphosphate (R00331, EC 2.7.4.6). Catalysed by nucleoside-diphosphate kinase: PCOAH_00032290, PCOAH_00036520.

Reaction sequence 4 (genes listed for only part of it):
1) Malonyl-[acyl-carrier protein] => Malonyl-[acp] methyl ester. Reaction R09543. No gene is listed for this step.
2) Malonyl-[acp] methyl ester => 3-Ketoglutaryl-[acp] methyl ester. Malonyl-[acp] methyl ester + Malonyl-[acyl-carrier protein] <=> 3-Ketoglutaryl-[acp] methyl ester + CO2 + Acyl-carrier protein (R10115, EC 2.3.1.179). Catalysed by 3-oxoacyl-[acyl-carrier-protein] synthase II: PCOAH_00034210.
3) 3-Ketoglutaryl-[acp] methyl ester => 3-Hydroxyglutaryl-[acp] methyl ester. 3-Ketoglutaryl-[acp] methyl ester + NADPH + H+ <=> 3-Hydroxyglutaryl-[acp] methyl ester + NADP+ (R10116, EC 1.1.1.100). Catalysed by 3-oxoacyl-[acyl-carrier protein] reductase: PCOAH_00016910.
4) 3-Hydroxyglutaryl-[acp] methyl ester => Enoylglutaryl-[acp] methyl ester. 3-Hydroxyglutaryl-[acp] methyl ester <=> Enoylglutaryl-[acp] methyl ester + H2O (R10117, EC 4.2.1.59). Catalysed by 3-hydroxyacyl-[acyl-carrier-protein] dehydratase: PCOAH_00043560.
5) Enoylglutaryl-[acp] methyl ester => Glutaryl-[acp] methyl ester. Enoylglutaryl-[acp] methyl ester + NADPH + H+ <=> Glutaryl-[acp] methyl ester + NADP+ (R10118, EC 1.3.1.10). Catalysed by enoyl-[acyl-carrier protein] reductase I: PCOAH_00035280.
6) Glutaryl-[acp] methyl ester => 3-Ketopimeloyl-[acp] methyl ester. Glutaryl-[acp] methyl ester + Malonyl-[acyl-carrier protein] <=> 3-Ketopimeloyl-[acp] methyl ester + CO2 + Acyl-carrier protein (R10119, EC 2.3.1.179). Catalysed by 3-oxoacyl-[acyl-carrier-protein] synthase II: PCOAH_00034210.
7) 3-Ketopimeloyl-[acp] methyl ester => 3-Hydroxypimeloyl-[acp] methyl ester. 3-Ketopimeloyl-[acp] methyl ester + NADPH + H+ <=> 3-Hydroxypimeloyl-[acp] methyl ester + NADP+ (R10120, EC 1.1.1.100). Catalysed by 3-oxoacyl-[acyl-carrier protein] reductase: PCOAH_00016910.
8) 3-Hydroxypimeloyl-[acp] methyl ester => Enoylpimeloyl-[acp] methyl ester. 3-Hydroxypimeloyl-[acp] methyl ester <=> Enoylpimeloyl-[acp] methyl ester + H2O (R10121, EC 4.2.1.59). Catalysed by 3-hydroxyacyl-[acyl-carrier-protein] dehydratase: PCOAH_00043560.
9) Enoylpimeloyl-[acp] methyl ester => Pimeloyl-[acyl-carrier protein] methyl ester. Enoylpimeloyl-[acp] methyl ester + NADPH + H+ <=> Pimeloyl-[acyl-carrier protein] methyl ester + NADP+ (R10122, EC 1.3.1.10). Catalysed by enoyl-[acyl-carrier protein] reductase I: PCOAH_00035280.
10) Pimeloyl-[acyl-carrier protein] methyl ester => Pimeloyl-[acyl-carrier protein]. Reaction R09725. No gene is listed for this step.

Reaction sequence 5:
1) L-Glutamine => Carbamoyl phosphate. 2 ATP + L-Glutamine + HCO3- + H2O <=> 2 ADP + Orthophosphate + L-Glutamate + Carbamoyl phosphate (R00575, EC 6.3.5.5). Catalysed by carbamoyl-phosphate synthase: PCOAH_00038040.
2) Carbamoyl phosphate => N-Carbamoyl-L-aspartate. Carbamoyl phosphate + L-Aspartate <=> Orthophosphate + N-Carbamoyl-L-aspartate (R01397, EC 2.1.3.2). Catalysed by aspartate carbamoyltransferase catalytic subunit: PCOAH_00041410.
3) N-Carbamoyl-L-aspartate => (S)-Dihydroorotate. (S)-Dihydroorotate + H2O <=> N-Carbamoyl-L-aspartate (R01993, EC 3.5.2.3). Catalysed by dihydroorotase: PCOAH_00043790.
4) (S)-Dihydroorotate => Orotate. (S)-Dihydroorotate + Quinone <=> Orotate + Hydroquinone (R01868, EC 1.3.5.2). Catalysed by dihydroorotate dehydrogenase: PCOAH_00036870.
5) Orotate + 5-Phospho-alpha-D-ribose 1-diphosphate => Orotidine 5'-phosphate. Orotidine 5'-phosphate + Diphosphate <=> Orotate + 5-Phospho-alpha-D-ribose 1-diphosphate (R01870, EC 2.4.2.10). Catalysed by orotate phosphoribosyltransferase: PCOAH_00030370.
6) Orotidine 5'-phosphate => UMP. Orotidine 5'-phosphate <=> UMP + CO2 (R00965, EC 4.1.1.23). Catalysed by orotidine-5'-phosphate decarboxylase: PCOAH_00014690.

Reaction sequence 6 (genes listed for only part of it):
1) L-Glutamate => L-Glutamyl-tRNA(Glu). tRNA(Glu) + L-Glutamate + ATP <=> L-Glutamyl-tRNA(Glu) + Diphosphate + AMP (R05578, EC 6.1.1.17). Catalysed by glutamyl-tRNA synthetase: PCOAH_00033240, PCOAH_00040950.
2) L-Glutamyl-tRNA(Glu) => (S)-4-Amino-5-oxopentanoate. Reaction R04109. No gene is listed for this step.
3) (S)-4-Amino-5-oxopentanoate => 5-Aminolevulinate. Reaction R02272. No gene is listed for this step.
4) 5-Aminolevulinate => Porphobilinogen. Reaction R00036. No gene is listed for this step.
5) Porphobilinogen => Hydroxymethylbilane. 4 Porphobilinogen + H2O <=> Hydroxymethylbilane + 4 Ammonia (R00084, EC 2.5.1.61). Catalysed by hydroxymethylbilane synthase: PCOAH_00007240.
6) Hydroxymethylbilane => Uroporphyrinogen III. Reaction R03165. No gene is listed for this step.
7) Uroporphyrinogen III => Coproporphyrinogen III. Uroporphyrinogen III <=> Coproporphyrinogen III + 4 CO2 (R03197, EC 4.1.1.37). Catalysed by uroporphyrinogen decarboxylase: PCOAH_00036280.
8) Coproporphyrinogen III => Protoporphyrinogen IX. Coproporphyrinogen III + Oxygen <=> Protoporphyrinogen IX + 2 CO2 + 2 H2O (R03220, EC 1.3.3.3). Catalysed by coproporphyrinogen III oxidase: PCOAH_00027580.
9) Protoporphyrinogen IX => Protoporphyrin. Protoporphyrinogen IX + 3 Oxygen <=> Protoporphyrin + 3 Hydrogen peroxide (R03222, EC 1.3.3.4). Catalysed by protoporphyrinogen/coproporphyrinogen III oxidase: PCOAH_00014230.
10) Protoporphyrin => Heme. Protoporphyrin + Fe2+ <=> Heme + 2 H+ (R00310, EC 4.98.1.1). Catalysed by protoporphyrin/coproporphyrin ferrochelatase: PCOAH_00032430.

Reaction sequence 7 (genes listed for only part of it):
1) Octanoyl-[acp] => [Lipoyl-carrier protein E2]-N6-octanoyl-L-lysine. Octanoyl-[acp] + Lipoyl-carrier protein E2 <=> [Lipoyl-carrier protein E2]-N6-octanoyl-L-lysine + Acyl-carrier protein (R12427, EC 2.3.1.181). Catalysed by lipoyl-AMP:Nepsilon-lysine lipoyltransferase / lipoyl(octanoyl) transferase: PCOAH_00016840.
2) [Lipoyl-carrier protein E2]-N6-octanoyl-L-lysine => Enzyme N6-(dihydrolipoyl)lysine. [Lipoyl-carrier protein E2]-N6-octanoyl-L-lysine + [Fe-S] cluster scaffold protein carrying a [4Fe-4S]2+ cluster + 2 S-Adenosyl-L-methionine + 2 Reduced [2Fe-2S] ferredoxin + 8 H+ <=> Enzyme N6-(dihydrolipoyl)lysine + [Fe-S] cluster scaffold protein + 2 Hydrogen sulfide + 4 Fe2+ + 2 L-Methionine + 2 5'-Deoxyadenosine + 2 Oxidized [2Fe-2S] ferredoxin (R12423, EC 2.8.1.8). Catalysed by lipoyl synthase: PCOAH_00041430.
3) From the substrate of step 1: Octanoyl-[acp] => [Glycine cleavage system H]-N6-octanoyl-L-lysine. Reaction R12428. No gene is listed for this step.
4) [Glycine cleavage system H]-N6-octanoyl-L-lysine => Dihydrolipoylprotein. [Glycine cleavage system H]-N6-octanoyl-L-lysine + [Fe-S] cluster scaffold protein carrying a [4Fe-4S]2+ cluster + 2 S-Adenosyl-L-methionine + 2 Reduced [2Fe-2S] ferredoxin + 8 H+ <=> Dihydrolipoylprotein + [Fe-S] cluster scaffold protein + 2 Hydrogen sulfide + 4 Fe2+ + 2 L-Methionine + 2 5'-Deoxyadenosine + 2 Oxidized [2Fe-2S] ferredoxin (R12424, EC 2.8.1.8). Catalysed by lipoyl synthase: PCOAH_00041430.

Reaction sequence 8:
1) L-Glutamate => gamma-L-Glutamyl-L-cysteine. ATP + L-Glutamate + L-Cysteine <=> ADP + Orthophosphate + gamma-L-Glutamyl-L-cysteine (R00894, EC 6.3.2.2). Catalysed by glutamate---cysteine ligase catalytic subunit: PCOAH_00017300.
2) gamma-L-Glutamyl-L-cysteine => Glutathione. ATP + gamma-L-Glutamyl-L-cysteine + Glycine <=> ADP + Orthophosphate + Glutathione (R00497, EC 6.3.2.3). Catalysed by glutathione synthase: PCOAH_00001340, PCOAH_00030560.

Further reactions:
  FMN => FAD. ATP + FMN <=> Diphosphate + FAD (R00161, EC 2.7.7.2). Catalysed by FAD synthetase: PCOAH_00021960.
  2-Methoxy-6-all-trans-polyprenyl-1,4-benzoquinol => 5-Methoxy-2-methyl-3-(all-trans-polyprenyl)benzene-1,4-diol. S-Adenosyl-L-methionine + 2-Methoxy-6-all-trans-polyprenyl-1,4-benzoquinol <=> S-Adenosyl-L-homocysteine + 5-Methoxy-2-methyl-3-(all-trans-polyprenyl)benzene-1,4-diol (R09737, EC 2.1.1.201). Catalysed by 2-methoxy-6-polyprenyl-1,4-benzoquinol methylase: PCOAH_00008400.
  Coproporphyrinogen III => Coproporphyrin III. Coproporphyrinogen III + 3 Oxygen <=> Coproporphyrin III + 3 Hydrogen peroxide (R04178, EC 1.3.3.15). Catalysed by protoporphyrinogen/coproporphyrinogen III oxidase: PCOAH_00014230.
  Coproporphyrin III => Fe-coproporphyrin III. Fe-coproporphyrin III + 2 H+ <=> Coproporphyrin III + Fe2+ (R11329, EC 4.99.1.9). Catalysed by protoporphyrin/coproporphyrin ferrochelatase: PCOAH_00032430.
  Deamino-NAD+ => NAD+. ATP + Deamino-NAD+ + L-Glutamine + H2O <=> AMP + Diphosphate + NAD+ + L-Glutamate (R00257, EC 6.3.5.1). Catalysed by NAD+ synthase (glutamine-hydrolysing): PCOAH_00016540.
  3-Methoxy-4-hydroxy-5-polyprenylbenzoate => 2-Polyprenyl-6-methoxyphenol. 3-Methoxy-4-hydroxy-5-polyprenylbenzoate <=> 2-Polyprenyl-6-methoxyphenol + CO2 (R08772, EC 4.1.1.130). Catalysed by 4-hydroxy-3-methoxy-5-polyprenylbenzoate decarboxylase: PCOAH_00024380.
  D-Mannose 6-phosphate <=> D-Mannose 1-phosphate (R01818, EC 5.4.2.8). Catalysed by phosphomannomutase: PCOAH_00015280.
  D-Mannose 1-phosphate => GDP-mannose. GTP + D-Mannose 1-phosphate <=> Diphosphate + GDP-mannose (R00885, EC 2.7.7.13). Catalysed by mannose-1-phosphate guanylyltransferase: PCOAH_00049280.
  Glycine => 5-Aminolevulinate. Succinyl-CoA + Glycine <=> 5-Aminolevulinate + CoA + CO2 (R00830, EC 2.3.1.37). Catalysed by 5-aminolevulinate synthase: PCOAH_00052120.
  (R)-4'-Phosphopantothenoyl-L-cysteine => Pantetheine 4'-phosphate. (R)-4'-Phosphopantothenoyl-L-cysteine <=> Pantetheine 4'-phosphate + CO2 (R03269, EC 4.1.1.36). Catalysed by phosphopantothenoylcysteine decarboxylase: PCOAH_00011480.
  Thiamine => Thiamin diphosphate. ATP + Thiamine <=> AMP + Thiamin diphosphate (R00619, EC 2.7.6.2). Catalysed by thiamine pyrophosphokinase: PCOAH_00016770.
  D-4'-Phosphopantothenate => (R)-4'-Phosphopantothenoyl-L-cysteine. ATP + D-4'-Phosphopantothenate + L-Cysteine <=> AMP + Diphosphate + (R)-4'-Phosphopantothenoyl-L-cysteine (R04230, EC 6.3.2.51). Catalysed by phosphopantothenate---cysteine ligase (ATP): PCOAH_00005170.
  Dephospho-CoA => CoA. ATP + Dephospho-CoA <=> ADP + CoA (R00130, EC 2.7.1.24). Catalysed by dephospho-CoA kinase: PCOAH_00046810.
  Tetrahydrofolate => 5,10-Methylenetetrahydrofolate. 5,10-Methylenetetrahydrofolate + Glycine + H2O <=> Tetrahydrofolate + L-Serine (R00945, EC 2.1.2.1). Catalysed by glycine hydroxymethyltransferase: PCOAH_00053140.
  D-Ribose 5-phosphate + D-Glyceraldehyde 3-phosphate + L-Glutamine => Pyridoxal phosphate. D-Ribose 5-phosphate + D-Glyceraldehyde 3-phosphate + L-Glutamine <=> Pyridoxal phosphate + L-Glutamate + 3 H2O + Orthophosphate (R10089, EC 4.3.3.6). Catalysed by pyridoxal 5'-phosphate synthase pdxS subunit: PCOAH_00034690; pyridoxal 5'-phosphate synthase pdxT subunit: PCOAH_00024800.
  7,8-Dihydroneopterin 3'-triphosphate => 7,8-Dihydroneopterin. 7,8-Dihydroneopterin 3'-triphosphate + 3 H2O <=> 7,8-Dihydroneopterin + 3 Orthophosphate (R04620, EC 3.1.3.1). Catalysed by alkaline phosphatase D: PCOAH_00017970.
  Chorismate => 4-Amino-4-deoxychorismate. Chorismate + L-Glutamine <=> 4-Amino-4-deoxychorismate + L-Glutamate (R01716, EC 2.6.1.85). Catalysed by para-aminobenzoate synthetase: PCOAH_00016960.
  Heme => Heme O. Heme + H2O + trans,trans-Farnesyl diphosphate <=> Heme O + Diphosphate (R07411, EC 2.5.1.141). Catalysed by heme o synthase: PCOAH_00029690.
  Heme O => Heme A. Heme O + H2O + 2 Acceptor <=> Heme A + 2 Reduced acceptor (R07412, EC 1.17.99.9). Catalysed by heme a synthase: PCOAH_00007860.
  GTP => 7,8-Dihydroneopterin 3'-triphosphate. GTP + H2O <=> 7,8-Dihydroneopterin 3'-triphosphate + Formate (R00424, EC 3.5.4.16). Catalysed by GTP cyclohydrolase IA: PCOAH_00054580.
  7,8-Dihydroneopterin 3'-triphosphate => 6-Pyruvoyltetrahydropterin. 7,8-Dihydroneopterin 3'-triphosphate <=> 6-Pyruvoyltetrahydropterin + Triphosphate (R04286, EC 4.2.3.12). Catalysed by dihydroneopterin triphosphate aldolase (PTPS-III) / 6-pyruvoyltetrahydropterin synthase: PCOAH_00034040.
  NAD+ => NADP+. ATP + NAD+ <=> ADP + NADP+ (R00104, EC 2.7.1.23). Catalysed by NAD+ kinase: PCOAH_00017880.
  Dihydrofolate <=> Folate. Dihydrofolate + NAD+ <=> Folate + NADH + H+ (R02235, EC 1.5.1.3). Catalysed by dihydrofolate reductase / thymidylate synthase: PCOAH_00012090.
  Folate => Tetrahydrofolate. Tetrahydrofolate + 2 NAD+ <=> Folate + 2 NADH + 2 H+ (R00937, EC 1.5.1.3). Catalysed by dihydrofolate reductase / thymidylate synthase: PCOAH_00012090.
  Tetrahydrofolate <=> THF-L-glutamate. ATP + Tetrahydrofolate + L-Glutamate <=> ADP + Orthophosphate + THF-L-glutamate (R00942, EC 6.3.2.17). Catalysed by dihydrofolate synthase / folylpolyglutamate synthase: PCOAH_00043380.
  Folate => Tetrahydrofolate. Tetrahydrofolate + 2 NADP+ <=> Folate + 2 NADPH + 2 H+ (R00940, EC 1.5.1.3). Catalysed by dihydrofolate reductase / thymidylate synthase: PCOAH_00012090.
  Dihydrofolate <=> Folate. Dihydrofolate + NADP+ <=> Folate + NADPH + H+ (R02236, EC 1.5.1.3). Catalysed by dihydrofolate reductase / thymidylate synthase: PCOAH_00012090.
  5-(2-Hydroxyethyl)-4-methylthiazole => 4-Methyl-5-(2-phosphooxyethyl)thiazole. ATP + 5-(2-Hydroxyethyl)-4-methylthiazole <=> ADP + 4-Methyl-5-(2-phosphooxyethyl)thiazole (R04448, EC 2.7.1.50). Catalysed by hydroxyethylthiazole kinase: PCOAH_00052710.
  Enzyme N6-(dihydrolipoyl)lysine <=> Enzyme N6-(lipoyl)lysine. Enzyme N6-(dihydrolipoyl)lysine + NAD+ <=> Enzyme N6-(lipoyl)lysine + NADH + H+ (R07618, EC 1.8.1.4). Catalysed by dihydrolipoyl dehydrogenase: PCOAH_00011500, PCOAH_00053560.
  Pyridoxal <=> Pyridoxal phosphate. ATP + Pyridoxal <=> ADP + Pyridoxal phosphate (R00174, EC 2.7.1.35). Catalysed by pyridoxine kinase: PCOAH_00035190.
  L-Methionine => S-Adenosyl-L-methionine. Orthophosphate + Diphosphate + S-Adenosyl-L-methionine <=> ATP + L-Methionine + H2O (R00177, EC 2.5.1.6). Catalysed by S-adenosylmethionine synthetase: PCOAH_00016970.
  Nicotinate => Nicotinate D-ribonucleotide. Nicotinate D-ribonucleotide + Diphosphate + ADP + Orthophosphate <=> Nicotinate + 5-Phospho-alpha-D-ribose 1-diphosphate + ATP + H2O + H+ (R01724, EC 6.3.4.21). Catalysed by nicotinate phosphoribosyltransferase: PCOAH_00033930.
  Pyridoxine <=> Pyridoxine phosphate. ATP + Pyridoxine <=> ADP + Pyridoxine phosphate (R01909, EC 2.7.1.35). Catalysed by pyridoxine kinase: PCOAH_00035190.
  L-Cysteine => [Enzyme]-S-sulfanylcysteine. [Enzyme]-cysteine + L-Cysteine <=> [Enzyme]-S-sulfanylcysteine + L-Alanine (R07460, EC 2.8.1.7). Catalysed by cysteine desulfurase: PCOAH_00002780.
  Octanoic acid => [Lipoyl-carrier protein E2]-N6-octanoyl-L-lysine. ATP + Octanoic acid + Lipoyl-carrier protein E2 <=> [Lipoyl-carrier protein E2]-N6-octanoyl-L-lysine + AMP + Diphosphate (R12429, EC 6.3.1.20). Catalysed by lipoate---protein ligase: PCOAH_00038670.
  THF-polyglutamate <=> THF-polyglutamate. ATP + THF-polyglutamate(n) + L-Glutamate <=> ADP + Orthophosphate + THF-polyglutamate(n+1) (R04241, EC 6.3.2.17). Catalysed by dihydrofolate synthase / folylpolyglutamate synthase: PCOAH_00043380.

The pathway described above: Biosynthesis of cofactors - Plasmodium coatneyi
KEGG pathway pcot01240
Class: Pathway map

Modules complete in this genome:
  Adenine ribonucleotide biosynthesis, IMP => ADP,ATP (M00049)
  Pyrimidine ribonucleotide biosynthesis, UMP => UDP/UTP,CDP/CTP (M00052)
  Tetrahydrofolate biosynthesis, mediated by PTPS, GTP => THF (M00841)
  Pyridoxal phosphate biosynthesis, R5P + glyceraldehyde-3P + glutamine => pyridoxal-P (M00916)
